chorismate biosynthesis from 3-dehydroquinate in an organism or community that the file does not name
Subsystem of E_rectale_ATCC33656 (cumbof/muODE), a genome-scale metabolic model of an organism or community that the file does not name. It holds 6 reactions and 5 genes.

1. ATP:shikimate 3-phosphotransferase (rxn01739_c0), EC 2.7.1.71
   ATP + Shikimate => H+ + ADP + 3-phosphoshikimate  (cytosol)
   KEGG R02412; MetaNetX MNXR104379

2. Phosphoenolpyruvate:3-phosphoshikimate 5-O-(1-carboxyvinyl)-transferase (rxn02476_c0), EC 2.5.1.19
   Phosphoenolpyruvate + 3-phosphoshikimate <=> Phosphate + 5-O--1-Carboxyvinyl-3-phosphoshikimate  (cytosol)
   Genes: NC_012781_1_1750
   KEGG R03460; MetaNetX MNXR103226

3. 5-O-(1-Carboxyvinyl)-3-phosphoshikimate phosphate-lyase (chorismate-forming) (rxn01255_c0), EC 4.2.3.5
   5-O--1-Carboxyvinyl-3-phosphoshikimate => Phosphate + Chorismate  (cytosol)
   Genes: NC_012781_1_1660
   KEGG R01714; MetaNetX MNXR96709

4. Shikimate:NADP+ 3-oxidoreductase (rxn01740_c0), EC 1.1.1.25
   NADP + Shikimate <=> H+ + NADPH + 3-Dehydroshikimate  (cytosol)
   Genes: NC_012781_1_2518 or NC_012781_1_2523
   KEGG R02413; MetaNetX MNXR104378

5. Shikimate:NADP+ 5-oxidoreductase (rxn01741_c0), EC 1.1.1.25
   NADP + Shikimate <=> H+ + NADPH + 5-Dehydroshikimate  (cytosol)
   Genes: NC_012781_1_2518 or NC_012781_1_2523

6. 3-Dehydroquinate hydro-lyase (rxn02213_c0), EC 4.2.1.10
   5-Dehydroquinate => H2O + 3-Dehydroshikimate  (cytosol)
   Genes: NC_012781_1_2516
   KEGG R03084; MetaNetX MNXR97449

Genes: NC_012781_1_1660, NC_012781_1_2518, NC_012781_1_2523, NC_012781_1_2516, NC_012781_1_1750